One subsystem of MegaModel for ASV00044;seqs=695095;samples=947 from 1 members (ModelSEED/MicrobiomeNotebooks), a genome-scale metabolic model of Ruminococcus sp. 5_1_39BFAA: 13 reactions and 17 genes.
The model file names no subsystems; reactions are grouped by the subsystem or pathway that their identifiers have in BiGG, VMH, KEGG or MetaCyc, so a group may be only a fragment of its pathway.

reaction | equation | compartment | EC | gene rule | PMID
2-dehydro-3-deoxy-D-gluconate-6-phosphate | 2-Dehydro-3-deoxy-D-gluconate 6-phosphate <-> Glyceraldehyde 3-phosphate + Pyruvate | cytosol | 4.1.2.14 | 457412.4.1584_1.peg or 457412.4.1776_1.peg | -
Transaldolase | Glyceraldehyde 3-phosphate + Sedoheptulose 7-phosphate <-> D-Erythrose 4-phosphate + D-Fructose 6-phosphate | cytosol | 2.2.1.2 | 457412.4.2584_41.peg | -
Sedoheptulose 1,7-bisphosphate D-glyceraldehyde-3-phosphate-lyase | Sedoheptulose 1,7-bisphosphate <-> Dihydroxyacetone phosphate + D-Erythrose 4-phosphate | cytosol | 4.1.2.13 | 457412.4.peg.3233 | -
Transketolase | D-Erythrose 4-phosphate + D-xylulose 5-phosphate(2-) <-> D-Fructose 6-phosphate + Glyceraldehyde 3-phosphate | cytosol | 2.2.1.1 | 457412.4.2582_43.peg or 457412.4.2583_44.peg | -
Transketolase | alpha-D-Ribose 5-phosphate + D-xylulose 5-phosphate(2-) <-> Glyceraldehyde 3-phosphate + Sedoheptulose 7-phosphate | cytosol | 2.2.1.1 | 457412.4.2582_43.peg or 457412.4.2583_44.peg | -
ATPSedoheptulose 7-phosphate 1-phosphotransferase | Sedoheptulose 7-phosphate + ATP -> ADP + H+ + Sedoheptulose 1,7-bisphosphate | cytosol | 2.7.1.11 | 457412.4.peg.196 or 457412.4.peg.2589 or 457412.4.peg.3131 or 457412.4.peg.3186 | -
alpha-D-Glucose 6-phosphate ketol-isomerase | D-Glucose 6-phosphate <-> beta-D-glucose 6-phosphate | cytosol | 5.3.1.9 | 457412.4.peg.1608 | -
6-Phosphogluconolactonase | 6-phospho-D-glucono-1,5-lactone + H2O -> 6-Phospho-D-gluconate + H+ | cytosol | 3.1.1.31 | 457412.4.1184_32.peg | -
D-Ribulokinase | D-ribulose + ATP -> ADP + H+ + D-ribulose 5-phosphate(2-) | cytosol | 2.7.1.47 | 457412.4.peg.3359 | -
Ribulose 5-Phosphate 3-Epimerase | D-ribulose 5-phosphate(2-) <-> D-xylulose 5-phosphate(2-) | cytosol | 5.1.3.1 | 457412.4.peg.2330 | -
D-Xylulose 5-phosphate D-glyceraldehyde-3-phosphate-lyase | phosphate + D-xylulose 5-phosphate(2-) -> Acetyl phosphate + Glyceraldehyde 3-phosphate + H2O | cytosol | 4.1.2.22 | 457412.4.peg.2537 | -
Ribose-5-Phosphate Isomerase | alpha-D-Ribose 5-phosphate <-> D-ribulose 5-phosphate(2-) | cytosol | 5.3.1.6 | 457412.4.3219_40.peg | -
2-Deoxy-D-Ribose 1-Phosphate 1, 5-Phosphomutase Ec:5.4.2.7 | 2-Deoxy-D-ribose 1-phosphate <-> 2-deoxy-D-ribose 5-phosphate(2-) | cytosol | 5.4.2.7 | 457412.4.peg.3438 | -

Subsystem: Pentose phosphate pathway